A KEGG organism pathway
Organism: Vibrio sp. STUT-A16 (Prokaryotes > Bacteria > other Gammaproteobacteria > Vibrio)
Genes are placed on KEGG's reference pathway by orthology. The organism may not use every step.
Only part of this genome's gene assignments is listed here.

[Reactions]
- Propenoyl-CoA <=> 3-Hydroxypropionyl-CoA. 3-Hydroxypropionyl-CoA <=> Propenoyl-CoA + H2O (R03045, EC 4.2.1.17). Catalysed by 3-hydroxyacyl-CoA dehydrogenase / enoyl-CoA hydratase / 3-hydroxybutyryl-CoA epimerase: fadJ (VspSTUT16_08560); 3-hydroxyacyl-CoA dehydrogenase / enoyl-CoA hydratase / 3-hydroxybutyryl-CoA epimerase / enoyl-CoA isomerase: fadB (VspSTUT16_00190).
- 3-Oxopropanoate => Acetyl-CoA. 3-Oxopropanoate + CoA + NAD+ <=> Acetyl-CoA + CO2 + NADH + H+ (R00705, EC 1.2.1.18, 1.2.1.27). Catalysed by malonate-semialdehyde dehydrogenase (acetylating) / methylmalonate-semialdehyde dehydrogenase: VspSTUT16_33970.
- 3-Oxopropanoate => Acetyl-CoA. 3-Oxopropanoate + CoA + NADP+ <=> Acetyl-CoA + CO2 + NADPH + H+ (R00706, EC 1.2.1.18). Catalysed by malonate-semialdehyde dehydrogenase (acetylating) / methylmalonate-semialdehyde dehydrogenase: VspSTUT16_33970.
- beta-Alanine => Pantothenate. ATP + (R)-Pantoate + beta-Alanine <=> AMP + Diphosphate + Pantothenate (R02473, EC 6.3.2.1). Catalysed by pantoate--beta-alanine ligase: panC (VspSTUT16_05210).

The pathway described above: beta-Alanine metabolism - Vibrio sp. STUT-A16
KEGG pathway vis00410
Class: Metabolism > Metabolism of other amino acids
